Pathway: Lipoic acid metabolism - Brucella abortus A13334
KEGG pathway baa00785
Organism: Brucella abortus A13334 (Prokaryotes > Bacteria > Alphaproteobacteria > Brucella)
Projected from a reference pathway through KEGG orthologs, so not all of it need apply to this organism.
Class: Metabolism > Metabolism of cofactors and vitamins

Pyruvate oxidation, pyruvate => acetyl-CoA (module M00307, complete in this genome)
1) Pyruvate + Thiamin diphosphate => 2-(alpha-Hydroxyethyl)thiamine diphosphate. Pyruvate + Thiamin diphosphate <=> 2-(alpha-Hydroxyethyl)thiamine diphosphate + CO2 (R00014, EC 1.2.4.1). Catalysed by pyruvate dehydrogenase E1 component subunit alpha: BAA13334_I02170; pyruvate dehydrogenase E1 component subunit beta: BAA13334_I02171.
2) 2-(alpha-Hydroxyethyl)thiamine diphosphate + Enzyme N6-(lipoyl)lysine <=> [Dihydrolipoyllysine-residue acetyltransferase] S-acetyldihydrolipoyllysine + Thiamin diphosphate (R03270, EC 1.2.4.1). Catalysed by pyruvate dehydrogenase E1 component subunit alpha: BAA13334_I02170; pyruvate dehydrogenase E1 component subunit beta: BAA13334_I02171.
3) [Dihydrolipoyllysine-residue acetyltransferase] S-acetyldihydrolipoyllysine => Acetyl-CoA + Enzyme N6-(dihydrolipoyl)lysine. Acetyl-CoA + Enzyme N6-(dihydrolipoyl)lysine <=> CoA + [Dihydrolipoyllysine-residue acetyltransferase] S-acetyldihydrolipoyllysine (R02569, EC 2.3.1.12). Catalysed by pyruvate dehydrogenase E2 component (dihydrolipoyllysine-residue acetyltransferase): BAA13334_I02173, BAA13334_II00267.
  Alternative to steps 1-3: Pyruvate => Acetyl-CoA. Pyruvate + CoA + NAD+ <=> Acetyl-CoA + CO2 + NADH + H+ (R00209, EC 1.2.1.104). Catalysed by pyruvate dehydrogenase E1 component subunit alpha: BAA13334_I02170; pyruvate dehydrogenase E1 component subunit beta: BAA13334_I02171; dihydrolipoyl dehydrogenase: BAA13334_I00923, BAA13334_I02174, BAA13334_II01340; pyruvate dehydrogenase E2 component (dihydrolipoyllysine-residue acetyltransferase): BAA13334_I02173, BAA13334_II00267.
4) Enzyme N6-(dihydrolipoyl)lysine <=> Enzyme N6-(lipoyl)lysine. Enzyme N6-(dihydrolipoyl)lysine + NAD+ <=> Enzyme N6-(lipoyl)lysine + NADH + H+ (R07618, EC 1.8.1.4). Catalysed by dihydrolipoyl dehydrogenase: BAA13334_I00923, BAA13334_I02174, BAA13334_II01340.

Glycine cleavage system (module M00621, complete in this genome)
1) Glycine + Lipoylprotein <=> [Protein]-S8-aminomethyldihydrolipoyllysine + CO2 (R03425, EC 1.4.4.2). Catalysed by glycine cleavage system P protein (glycine dehydrogenase): BAA13334_II01037.
2) [Protein]-S8-aminomethyldihydrolipoyllysine + Tetrahydrofolate <=> Dihydrolipoylprotein + 5,10-Methylenetetrahydrofolate + Ammonia (R04125, EC 2.1.2.10). Catalysed by glycine cleavage system T protein (aminomethyltransferase): BAA13334_II01033.
3) Dihydrolipoylprotein <=> Lipoylprotein. Dihydrolipoylprotein + NAD+ <=> Lipoylprotein + NADH + H+ (R03815, EC 1.8.1.4). Catalysed by dihydrolipoyl dehydrogenase: BAA13334_I00923, BAA13334_I02174, BAA13334_II01340.
4) From the substrate of step 2: Glycine + Tetrahydrofolate => Ammonia + 5,10-Methylenetetrahydrofolate. Glycine + Tetrahydrofolate + NAD+ <=> 5,10-Methylenetetrahydrofolate + Ammonia + CO2 + NADH + H+ (R01221, EC 1.4.1.27). Catalysed by glycine cleavage system P protein (glycine dehydrogenase): BAA13334_II01037; dihydrolipoyl dehydrogenase: BAA13334_I00923, BAA13334_I02174, BAA13334_II01340; glycine cleavage system T protein (aminomethyltransferase): BAA13334_II01033; glycine cleavage system H protein: BAA13334_II01034.

Lipoic acid biosynthesis, plants and bacteria, octanoyl-ACP => dihydrolipoyl-E2/H (module M00881, complete in this genome)
1) Octanoyl-[acp] => [Lipoyl-carrier protein E2]-N6-octanoyl-L-lysine. Reaction R12427. No gene is listed for this step.
2) [Lipoyl-carrier protein E2]-N6-octanoyl-L-lysine => Enzyme N6-(dihydrolipoyl)lysine. [Lipoyl-carrier protein E2]-N6-octanoyl-L-lysine + [Fe-S] cluster scaffold protein carrying a [4Fe-4S]2+ cluster + 2 S-Adenosyl-L-methionine + 2 Reduced [2Fe-2S] ferredoxin + 8 H+ <=> Enzyme N6-(dihydrolipoyl)lysine + [Fe-S] cluster scaffold protein + 2 Hydrogen sulfide + 4 Fe2+ + 2 L-Methionine + 2 5'-Deoxyadenosine + 2 Oxidized [2Fe-2S] ferredoxin (R12423, EC 2.8.1.8). Catalysed by lipoyl synthase: BAA13334_I02178.
3) From the substrate of step 1: Octanoyl-[acp] => [Glycine cleavage system H]-N6-octanoyl-L-lysine. Reaction R12428. No gene is listed for this step.
4) [Glycine cleavage system H]-N6-octanoyl-L-lysine => Dihydrolipoylprotein. [Glycine cleavage system H]-N6-octanoyl-L-lysine + [Fe-S] cluster scaffold protein carrying a [4Fe-4S]2+ cluster + 2 S-Adenosyl-L-methionine + 2 Reduced [2Fe-2S] ferredoxin + 8 H+ <=> Dihydrolipoylprotein + [Fe-S] cluster scaffold protein + 2 Hydrogen sulfide + 4 Fe2+ + 2 L-Methionine + 2 5'-Deoxyadenosine + 2 Oxidized [2Fe-2S] ferredoxin (R12424, EC 2.8.1.8). Catalysed by lipoyl synthase: BAA13334_I02178.

Further reactions
  Links Enzyme N6-(dihydrolipoyl)lysine + 2-Methylpropanoyl-CoA and [Dihydrolipoyllysine-residue (2-methylpropanoyl)transferase] S-(2-methylpropanoyl)dihydrolipoyllysine. 2-Methylpropanoyl-CoA + Enzyme N6-(dihydrolipoyl)lysine <=> CoA + [Dihydrolipoyllysine-residue (2-methylpropanoyl)transferase] S-(2-methylpropanoyl)dihydrolipoyllysine (R02662, EC 2.3.1.168). Catalysed by 2-oxoisovalerate dehydrogenase E2 component (dihydrolipoyl transacylase): BAA13334_II01343.
  Links Enzyme N6-(dihydrolipoyl)lysine + (S)-2-Methylbutanoyl-CoA and [Dihydrolipoyllysine-residue (2-methylpropanoyl)transferase] S-(2-methylbutanoyl)dihydrolipoyllysine. (S)-2-Methylbutanoyl-CoA + Enzyme N6-(dihydrolipoyl)lysine <=> CoA + [Dihydrolipoyllysine-residue (2-methylpropanoyl)transferase] S-(2-methylbutanoyl)dihydrolipoyllysine (R03174, EC 2.3.1.168). Catalysed by 2-oxoisovalerate dehydrogenase E2 component (dihydrolipoyl transacylase): BAA13334_II01343.
  Links Enzyme N6-(dihydrolipoyl)lysine + 3-Methylbutanoyl-CoA and [Dihydrolipoyllysine-residue (2-methylpropanoyl)transferase] S-(3-methylbutanoyl)dihydrolipoyllysine. 3-Methylbutanoyl-CoA + Enzyme N6-(dihydrolipoyl)lysine <=> CoA + [Dihydrolipoyllysine-residue (2-methylpropanoyl)transferase] S-(3-methylbutanoyl)dihydrolipoyllysine (R04097, EC 2.3.1.168). Catalysed by 2-oxoisovalerate dehydrogenase E2 component (dihydrolipoyl transacylase): BAA13334_II01343.
  2-Oxoglutarate + Thiamin diphosphate => 3-Carboxy-1-hydroxypropyl-ThPP. 2-Oxoglutarate + Thiamin diphosphate <=> 3-Carboxy-1-hydroxypropyl-ThPP + CO2 (R00621, EC 1.2.4.2). Catalysed by 2-oxoglutarate dehydrogenase E1 component: BAA13334_I00913.
  3-Carboxy-1-hydroxypropyl-ThPP + Enzyme N6-(lipoyl)lysine <=> [Dihydrolipoyllysine-residue succinyltransferase] S-succinyldihydrolipoyllysine + Thiamin diphosphate (R03316, EC 1.2.4.2). Catalysed by 2-oxoglutarate dehydrogenase E1 component: BAA13334_I00913.
  Links Thiamin diphosphate + 3-Methyl-2-oxobutanoic acid and 2-Methyl-1-hydroxypropyl-ThPP. 3-Methyl-2-oxobutanoic acid + Thiamin diphosphate <=> 2-Methyl-1-hydroxypropyl-ThPP + CO2 (R07599, EC 1.2.4.4). Catalysed by 2-oxoisovalerate dehydrogenase E1 component subunit alpha: BAA13334_II01347; 2-oxoisovalerate dehydrogenase E1 component subunit beta: BAA13334_II01344; 2-oxoisovalerate dehydrogenase E1 component: BAA13334_II00018, BAA13334_II00266.
  Links 2-Methyl-1-hydroxypropyl-ThPP + Enzyme N6-(lipoyl)lysine and Thiamin diphosphate + [Dihydrolipoyllysine-residue (2-methylpropanoyl)transferase] S-(2-methylpropanoyl)dihydrolipoyllysine. 2-Methyl-1-hydroxypropyl-ThPP + Enzyme N6-(lipoyl)lysine <=> [Dihydrolipoyllysine-residue (2-methylpropanoyl)transferase] S-(2-methylpropanoyl)dihydrolipoyllysine + Thiamin diphosphate (R07600, EC 1.2.4.4). Catalysed by 2-oxoisovalerate dehydrogenase E1 component subunit alpha: BAA13334_II01347; 2-oxoisovalerate dehydrogenase E1 component subunit beta: BAA13334_II01344; 2-oxoisovalerate dehydrogenase E1 component: BAA13334_II00018, BAA13334_II00266.
  Links Thiamin diphosphate + 4-Methyl-2-oxopentanoate and 3-Methyl-1-hydroxybutyl-ThPP. 4-Methyl-2-oxopentanoate + Thiamin diphosphate <=> 3-Methyl-1-hydroxybutyl-ThPP + CO2 (R07601, EC 1.2.4.4). Catalysed by 2-oxoisovalerate dehydrogenase E1 component subunit alpha: BAA13334_II01347; 2-oxoisovalerate dehydrogenase E1 component subunit beta: BAA13334_II01344; 2-oxoisovalerate dehydrogenase E1 component: BAA13334_II00018, BAA13334_II00266.
  Links 3-Methyl-1-hydroxybutyl-ThPP + Enzyme N6-(lipoyl)lysine and Thiamin diphosphate + [Dihydrolipoyllysine-residue (2-methylpropanoyl)transferase] S-(3-methylbutanoyl)dihydrolipoyllysine. 3-Methyl-1-hydroxybutyl-ThPP + Enzyme N6-(lipoyl)lysine <=> [Dihydrolipoyllysine-residue (2-methylpropanoyl)transferase] S-(3-methylbutanoyl)dihydrolipoyllysine + Thiamin diphosphate (R07602, EC 1.2.4.4). Catalysed by 2-oxoisovalerate dehydrogenase E1 component subunit alpha: BAA13334_II01347; 2-oxoisovalerate dehydrogenase E1 component subunit beta: BAA13334_II01344; 2-oxoisovalerate dehydrogenase E1 component: BAA13334_II00018, BAA13334_II00266.
  Links Thiamin diphosphate + (S)-3-Methyl-2-oxopentanoic acid and 2-Methyl-1-hydroxybutyl-ThPP. (S)-3-Methyl-2-oxopentanoic acid + Thiamin diphosphate <=> 2-Methyl-1-hydroxybutyl-ThPP + CO2 (R07603, EC 1.2.4.4). Catalysed by 2-oxoisovalerate dehydrogenase E1 component subunit alpha: BAA13334_II01347; 2-oxoisovalerate dehydrogenase E1 component subunit beta: BAA13334_II01344; 2-oxoisovalerate dehydrogenase E1 component: BAA13334_II00018, BAA13334_II00266.
  Links 2-Methyl-1-hydroxybutyl-ThPP + Enzyme N6-(lipoyl)lysine and Thiamin diphosphate + [Dihydrolipoyllysine-residue (2-methylpropanoyl)transferase] S-(2-methylbutanoyl)dihydrolipoyllysine. 2-Methyl-1-hydroxybutyl-ThPP + Enzyme N6-(lipoyl)lysine <=> [Dihydrolipoyllysine-residue (2-methylpropanoyl)transferase] S-(2-methylbutanoyl)dihydrolipoyllysine + Thiamin diphosphate (R07604, EC 1.2.4.4). Catalysed by 2-oxoisovalerate dehydrogenase E1 component subunit alpha: BAA13334_II01347; 2-oxoisovalerate dehydrogenase E1 component subunit beta: BAA13334_II01344; 2-oxoisovalerate dehydrogenase E1 component: BAA13334_II00018, BAA13334_II00266.
  [Dihydrolipoyllysine-residue succinyltransferase] S-glutaryldihydrolipoyllysine => Enzyme N6-(dihydrolipoyl)lysine + Glutaryl-CoA. Glutaryl-CoA + Enzyme N6-(dihydrolipoyl)lysine <=> CoA + [Dihydrolipoyllysine-residue succinyltransferase] S-glutaryldihydrolipoyllysine (R02571, EC 2.3.1.61). Catalysed by 2-oxoglutarate dehydrogenase E2 component (dihydrolipoamide succinyltransferase): BAA13334_I00915.
  [Dihydrolipoyllysine-residue succinyltransferase] S-succinyldihydrolipoyllysine => Succinyl-CoA + Enzyme N6-(dihydrolipoyl)lysine. Succinyl-CoA + Enzyme N6-(dihydrolipoyl)lysine <=> CoA + [Dihydrolipoyllysine-residue succinyltransferase] S-succinyldihydrolipoyllysine (R02570, EC 2.3.1.61). Catalysed by 2-oxoglutarate dehydrogenase E2 component (dihydrolipoamide succinyltransferase): BAA13334_I00915.

Other genes on the map
  BAA13334_II01245: lipoate-protein ligase

Modules complete in this genome
  Glycine cleavage system (M00621)
  Pyruvate oxidation, pyruvate => acetyl-CoA (M00307)
  Lipoic acid biosynthesis, plants and bacteria, octanoyl-ACP => dihydrolipoyl-E2/H (M00881)
